AGORA2 Shigella flexneri VA 6: Methionine and cysteine metabolism
Organism: Shigella flexneri VA 6
19 reactions and 18 genes.

reaction | equation | compartment | EC | gene rule | PMID
Methyltransferase | 5 Methyltetrahydropteroyltri L glutamate + S-Adenosyl-L-homocysteine + proton ⇌ S-Adenosyl-L-methionine + Tetrahydropteroyltri L glutamate | cytosol | 2.1.1.- | SFVA6_RS02725 | -
S-adenosylhomocysteine nucleosidase reversible | S-Adenosyl-L-homocysteine + Water ⇌ Adenine + S-Ribosyl-L-homocysteine | cytosol | 3.2.2.9 | SFVA6_RS18620 and SFVA6_RS18620 | -
S-ribosylhomocysteine cleavage enzyme | S-Ribosyl-L-homocysteine → 4,5-dihydroxy-2,3-pentanedione + L-homocysteine | cytosol | 4.4.1.21 | SFVA6_RS06470 | -
Cystathionine Beta-Synthase | L-homocysteine + L-serine → L-cystathionine + Water | cytosol | 4.2.1.22 | 766145.3.3264_5.peg | -
cystathionine b-lyase | L-cystathionine + Water → L-homocysteine + Ammonium + Pyruvate | cytosol | 4.4.1.8 | SFVA6_RS05025 | -
Methionine Synthase | 5-Methyltetrahydrofolate + L-homocysteine → proton + L-methionine + 5,6,7,8-Tetrahydrofolate | cytosol | 2.1.1.13 | 766145.3.4198.peg | -
Methionine Adenosyltransferase | ATP + Water + L-methionine → S-Adenosyl-L-methionine + hydrogenphosphate + Diphosphate | cytosol | 2.5.1.6 | SFVA6_RS05370 | -
L-methionine-S-oxide reductase, reversible | L-Methionine Sulfoxide + Reduced thioredoxin ⇌ Water + L-methionine + Oxidized thioredoxin | cytosol | 1.8.4.13, 1.8.4.14 | SFVA6_RS20330 | -
cysteine synthase (Thiosulfate) | O-Acetyl-L-serine + Reduced thioredoxin + thiosulfate(2-) ⇌ Acetate + L-cysteine + proton + Sulfite + Oxidized thioredoxin | cytosol | 2.5.1.47 | SFVA6_RS07585 | -
Cysteine Desulfhydrase | L-cysteine + Water → Hydrogen sulfide + Ammonium + Pyruvate | cytosol | 4.4.1.1 | SFVA6_RS05025 | -
cysteine synthase | O-Acetyl-L-serine + Hydrogen sulfide → Acetate + L-cysteine + proton | cytosol | 2.5.1.47 | 766145.3.3264_5.peg | -
O-Acetyl-L-homoserine succinate-lyase (adding cysteine) | O-Acetyl-L-homoserine + L-cysteine → Acetate + L-cystathionine + proton | cytosol | 2.5.1.48 | 766145.3.4322.peg | -
O-succinylhomoserine lyase reversible | L-cysteine + O-Succinyl-L-homoserine ⇌ L-cystathionine + proton + Succinate | cytosol | 4.2.99.9 | SFVA6_RS03205 | -
O-succinylhomoserine lyase (elimination), reversible | Water + O-Succinyl-L-homoserine ⇌ 2-Oxobutanoate + proton + Ammonium + Succinate | cytosol | 4.2.99.9 | SFVA6_RS03205 | -
5 methyltetrahydropteroyltriglutamate homocysteine S methyltransferase | 5 Methyltetrahydropteroyltri L glutamate + L-homocysteine → L-methionine + Tetrahydropteroyltri L glutamate | cytosol | 2.1.1.14 | 766145.3.4442_18.peg | -
homoserine O-succinyltransferase | L-homoserine + Succinyl-CoA → Coenzyme A + O-Succinyl-L-homoserine | cytosol | 2.3.1.46 | 766145.3.4191.peg | -
RE3009C | Phosphoadenosine phosphosulfate + Reduced thioredoxin → 2 proton + adenosine 3,5-bismonophosphate(4-) + Sulfite + Oxidized thioredoxin | cytosol | - | SFVA6_RS06105 and unknown gene | -
Serine acetyltransferase (EC 2.3.1.30) | Acetyl-CoA + L-serine → O-Acetyl-L-serine + Coenzyme A | cytosol | 2.3.1.30 | 766145.3.4743_1.peg | -
L-Serine Ammonia-Lyase Ec:4.3.1.17 | L-serine → Ammonium + Pyruvate | cytosol | 4.3.1.17 | (SFVA6_RS11380 or SFVA6_RS05930 or SFVA6_RS04495) and (SFVA6_RS11380 or SFVA6_RS05930 or SFVA6_RS04495) | -

Genes: SFVA6_RS02725, SFVA6_RS18620, SFVA6_RS05025, 766145.3.3264_5.peg, SFVA6_RS07585, 766145.3.4191.peg, SFVA6_RS05370, 766145.3.4322.peg, 766145.3.4198.peg, SFVA6_RS20330, 766145.3.4442_18.peg, SFVA6_RS06105, SFVA6_RS06470, 766145.3.4743_1.peg, SFVA6_RS03205, SFVA6_RS11380, SFVA6_RS05930, SFVA6_RS04495